Glycolysis / Gluconeogenesis in Helicobacter pylori
Subsystem of Helicobacter_pylori (ecoevolab/modelajemetabolico2026), a genome-scale metabolic model of Helicobacter pylori. It holds 12 reactions and 11 genes.
The model file names no subsystems; reactions are grouped by the subsystem or pathway that their identifiers have in BiGG, VMH, KEGG or MetaCyc, so a group may be only a fragment of its pathway.

1. Alcohol dehydrogenase (ethanol, NADP) (ALCD2y), EC 1.1.1.1, 1.1.1.184, 1.1.1.2, 1.1.1.21, 1.1.1.71
   Ethanol + NADP+ <=> Acetaldehyde + H+ + NADPH  (cytosol)
   Genes: OW489_RS07485

2. Enolase (ENO), EC 4.2.1.11
   D-Glycerate 2-phosphate <=> H2O + Phosphoenolpyruvate  (cytosol)
   Genes: eno

3. Hexokinase (D-glucose:ATP) (HEX1), EC 2.7.1.1, 2.7.1.2
   ATP + D-Glucose => ADP + D-Glucose 6-phosphate + H+  (cytosol)
   Genes: OW489_RS07490

4. Glucose-6-phosphate isomerase (PGI), EC 5.3.1.9
   D-Glucose 6-phosphate <=> D-Fructose 6-phosphate  (cytosol)
   Genes: pgi

5. PFK  adp (PFK_adp), EC 2.7.1.146
   ADP + D-Fructose 6-phosphate => AMP + D-Fructose 1,6-bisphosphate + H+  (cytosol)

6. Fructose-bisphosphate aldolase (FBA), EC 4.1.2.13
   D-Fructose 1,6-bisphosphate <=> Dihydroxyacetone phosphate + Glyceraldehyde 3-phosphate  (cytosol)
   Genes: OW489_RS01360

7. Triose-phosphate isomerase (TPI), EC 5.3.1.1
   Dihydroxyacetone phosphate <=> Glyceraldehyde 3-phosphate  (cytosol)
   Genes: OW489_RS01440

8. Glyceraldehyde-3-phosphate dehydrogenase (GAPD), EC 1.2.1.12, 1.2.1.59
   Glyceraldehyde 3-phosphate + NAD+ + Phosphate <=> 3-Phospho-D-glyceroyl phosphate + H+ + NADH  (cytosol)
   Genes: gap or gap

9. Phosphoglycerate kinase (PGK), EC 2.7.2.3
   3-Phospho-D-glycerate + ATP <=> 3-Phospho-D-glyceroyl phosphate + ADP  (cytosol)
   Genes: OW489_RS06275

10. Fructose-bisphosphatase (FBP), EC 3.1.3.11
   D-Fructose 1,6-bisphosphate + H2O => D-Fructose 6-phosphate + Phosphate  (cytosol)
   Genes: OW489_RS05685

11. Phosphoglycerate mutase (PGM), EC 5.4.2.1, 5.4.2.11, 5.4.2.12
   D-Glycerate 2-phosphate <=> 3-Phospho-D-glycerate  (cytosol)
   Genes: gpmI

12. Phosphoenolpyruvate synthase (PPS), EC 2.7.9.2
   ATP + H2O + Pyruvate => AMP + 2 H+ + Phosphoenolpyruvate + Phosphate  (cytosol)
   Genes: ppsA

Genes: OW489_RS07485, eno, OW489_RS01360, OW489_RS05685, gap, OW489_RS07490, pgi, OW489_RS06275, gpmI, ppsA, OW489_RS01440